AGORA2 Salmonella enterica enterica sv Typhimurium LT2: Reactions with no subsystem
Organism: Salmonella enterica enterica sv Typhimurium LT2
31 reactions and 25 genes.

- ADP [cytosol] + 4 proton [periplasm] + hydrogenphosphate [cytosol] -> ATP [cytosol] + Water [cytosol] + 3 proton [cytosol]. ATP synthase (four protons for one ATP), periplasmatic, no gene assigned.
- 2 proton [cytosol] + 0.5 O2 [cytosol] + Ubiquinol-8 [cytosol] -> Water [cytosol] + 2 proton [periplasm] + Ubiquinone-8 [cytosol]. cytochrome oxidase bd (ubiquinol-8: 2 protons), periplasmatic, no gene assigned.
- Formate [cytosol] + 3 proton [cytosol] + Ubiquinone-8 [cytosol] -> Carbon dioxide [cytosol] + 2 proton [periplasm] + Ubiquinol-8 [cytosol]. formate dehydrogenase (quinone-8: 2 protons), periplasmatic, no gene assigned.
- Reduced ferredoxin + Nicotinamide adenine dinucleotide phosphate -> Oxidized ferredoxin + proton + Nicotinamide adenine dinucleotide phosphate - reduced in the cytosol. frdo (EC 1.18.1.2), encoded by 99287.1.peg.3938.
- Hydrogen [cytosol] + 2 proton [cytosol] + Ubiquinone-8 [cytosol] -> 2 proton [periplasm] + Ubiquinol-8 [cytosol]. hydrogenase (ubiquinone-8: 2 protons), periplasmatic, no gene assigned.
- proton + Nicotinamide adenine dinucleotide - reduced + Ubiquinone-8 -> Nicotinamide adenine dinucleotide + Ubiquinol-8 in the cytosol. NADH dehydrogenase (ubiquinone-8 ) (EC 1.6.5.3), encoded by 99287.1.peg.1172. MetaNetX MNXR83430.
- 4.5 proton [cytosol] + Nicotinamide adenine dinucleotide - reduced [cytosol] + Ubiquinone-8 [cytosol] -> 3.5 proton [periplasm] + Nicotinamide adenine dinucleotide [cytosol] + Ubiquinol-8 [cytosol]. NADH dehydrogenase (ubiquinone-8 & 3.5 protons), periplasmatic, no gene assigned.
- 2 proton [cytosol] + Nitrate [cytosol] + Ubiquinol-8 [cytosol] -> Water [cytosol] + 2 proton [periplasm] + Nitrite [cytosol] + Ubiquinone-8 [cytosol]. Nitrate reductase (Ubiquinol-8), periplasmatic, no gene assigned.
- 6 Ferricytochrome c + 2 Water + Ammonium <-> 6 Ferrocytochrome C + 8 proton + Nitrite in the cytosol. Cytochrome c nitrite reductase (EC 1.7.2.2), encoded by 99287.1.peg.4115. MetaNetX MNXR93873.
- Nitrate [periplasm] + Ubiquinol-8 [cytosol] -> Water [periplasm] + Nitrite [periplasm] + Ubiquinone-8 [cytosol]. Respiratory nitrate reductase, periplasmic (Ubiquinol), periplasmatic, no gene assigned.
- 2 proton [periplasm] + 3 Menaquinol 8 [cytosol] + Nitrite [periplasm] -> 2 Water [periplasm] + 3 Menaquinone 8 [cytosol] + Ammonium [periplasm]. Ammonia-forming cytochrome c nitrite reductase, periplasmic (Menaquinol), periplasmatic, no gene assigned.
- Hydrogen [cytosol] + 2 proton [cytosol] + Menaquinone 8 [cytosol] -> 2 proton [periplasm] + Menaquinol 8 [cytosol]. Hydrogenase (menaquinone8: 2 protons), periplasmatic, no gene assigned.
- 4 proton [cytosol] + Menaquinol 8 [cytosol] + 0.5 O2 [cytosol] -> Water [cytosol] + 4 proton [periplasm] + Menaquinone 8 [cytosol]. Cytochrome oxidase, proton pump (Menaquinol), periplasmatic, no gene assigned.
- proton + Menaquinone 8 + Nicotinamide adenine dinucleotide - reduced -> Menaquinol 8 + Nicotinamide adenine dinucleotide in the cytosol. NADH dehydrogenase (menaquinone-8 & 0 protons) (EC 1.6.5.3), encoded by 99287.1.peg.1172. MetaNetX MNXR83428.
- 2 proton [cytosol] + Menaquinol 8 [cytosol] + 0.5 O2 [cytosol] -> Water [cytosol] + 2 proton [periplasm] + Menaquinone 8 [cytosol]. cytochrome oxidase bd (menaquinol-8: 2 protons), periplasmatic, no gene assigned.
- 0.0034088 10-Formyltetrahydrofolate + 0.0034088 2-Demethylmenaquinone 8 + 0.0034088 5-Methyltetrahydrofolate + 0.0034088 acyl carrier protein + 0.092476 Peptidoglycan polymer (n subunits) + 0.0034088 Adenosylcobalamin + 0.50006 L-alanine + 0.0034088 S-Adenosyl-L-methionine + 0.28827 L-arginine + 0.23468 L-asparagine + 0.23468 L-aspartate + 40.1701 ATP + 0.0034088 calcium(2+) + 0.0034088 Chloride + 0.010648 cardiolipin (tetraoctadecanoyl, n-C18:0) + 0.010648 cardiolipin (14-methyl-hexadecanoyl, anteiso-C17) + 0.010648 cardiolipin (15-methyl-hexadecanoyl, iso-C17) + 0.0034088 Coenzyme A + 0.0034088 Co2+ + 0.025039 core oligosaccharide lipid A + 0.12988 CTP + 0.0034088 Cu2+ + 0.08898 L-cysteine + 0.011747 dATP + 0.011747 dCTP + 0.011747 dGTP + DNA replication + 0.02504 dTDP-L-rhamnose + 0.011747 dTTP + 0.0034088 Flavin adenine dinucleotide oxidized + 0.0034088 Fe2+ + 0.0034088 Fe3+ + 0.25601 L-glutamine + 0.25601 L-glutamate + 0.5958 Glycine + 0.0034088 Reduced glutathione + 0.2091 GTP + 34.7965 Water + 0.092623 L-histidine + 0.28255 L-isoleucine + 0.0034088 potassium + 0.02504 KDO(2)-lipid IV(A) with laurate + 0.43866 L-leucine + 0.33355 L-lysine + 0.14934 L-methionine + 0.0034088 magnesium + 0.0034088 Mn2+ + 0.0034088 Menaquinone 8 + 0.0034088 Nicotinamide adenine dinucleotide + 0.0034088 Nicotinamide adenine dinucleotide phosphate + 0.010648 phosphatidylethanolamine (dioctadecanoyl, n-C18:0) + 0.010648 Phosphatidylethanolamine (14-methyl-hexadecanoyl, anteiso-C17) + 0.010648 Phosphatidylethanolamine (15-methyl-hexadecanoyl, iso-C17) + 0.010648 Phosphatidylglycerol (dioctadecanoyl, n-C18:0) + 0.010648 Phosphatidylglycerol (14-methyl-hexadecanoyl, anteiso-C17) + 0.010648 Phosphatidylglycerol (15-methyl-hexadecanoyl, iso-C17) + 0.18056 L-phenylalanine + 0.0034088 Protoheme + 0.21543 L-proline + Protein biosynthesis + 0.0034088 Putrescine + 0.0034088 Pyridoxal 5-phosphate + 0.0034088 Ubiquinone-8 + 0.0034088 Riboflavin + RNA transcription + 0.2097 L-serine + 0.0034088 Siroheme + 0.0034088 sulfate + 0.0034088 Spermidine + 0.0034088 5,6,7,8-Tetrahydrofolate + 0.0034088 Thiamine diphosphate + 0.24665 L-threonine + 0.055157 L-tryptophan + 0.13425 L-tyrosine + 0.092476 Undecaprenyl diphosphate + 0.14027 UTP + 0.4116 L-valine + 0.0034088 Zinc -> 0.092476 Peptidoglycan polymer (n-1 subunits) + 40 ADP + 0.0034088 apoprotein + Produced biomass + 0.0034088 Cobinamide + 0.0034088 5,6-Dimethylbenzimidazole + 40 proton + 39.9966 hydrogenphosphate + 0.6024 Diphosphate in the cytosol. biomass235, no gene assigned.
- Dimethyl sulfoxide + Menaquinol 8 -> Dimethyl sulfide + Water + Menaquinone 8 in the cytosol. Dimethyl sulfoxide reductase (Menaquinol 8) (EC 1.8.5.3), encoded by (99287.1.peg.1447 and 99287.1.peg.1448 and 99287.1.peg.1449 and 99287.1.peg.1450) or (99287.1.peg.2442 and 99287.1.peg.2443 and 99287.1.peg.2444) or (99287.1.peg.4143 and 99287.1.peg.4144 and 99287.1.peg.4145) or (99287.1.peg.591 and 99287.1.peg.592 and 99287.1.peg.593) or (99287.1.peg.930 and 99287.1.peg.931 and 99287.1.peg.932). MetaNetX MNXR26703.
- Dimethyl sulfoxide [periplasm] + Menaquinol 8 [cytosol] -> Dimethyl sulfide [periplasm] + Water [periplasm] + Menaquinone 8 [cytosol]. Dimethyl sulfoxide reductase (Menaquinol), periplasmatic, no gene assigned.
- 2 proton [cytosol] + Menaquinol 8 [cytosol] + Nitrate [cytosol] -> Water [cytosol] + 2 proton [periplasm] + Menaquinone 8 [cytosol] + Nitrite [cytosol]. Nitrate reductase (Menaquinol-8), periplasmatic, no gene assigned.
- Menaquinol 8 [cytosol] + Nitrate [periplasm] -> Water [periplasm] + Menaquinone 8 [cytosol] + Nitrite [periplasm]. Respiratory nitrate reductase, periplasmic (Menaquinol), periplasmatic, no gene assigned.
- 2 proton [periplasm] + Nitrite [periplasm] + 3 Ubiquinol-8 [cytosol] -> 2 Water [periplasm] + Ammonium [periplasm] + 3 Ubiquinone-8 [cytosol]. Ammonia-forming cytochrome c nitrite reductase, periplasmic (Ubiquinol), periplasmatic, no gene assigned.
- proton + Menaquinol 8 + Trimethylamine N-oxide -> Water + Menaquinone 8 + trimethylamine in the cytosol. Trimethylamine N-oxide reductase (menaquinol 8) (EC 1.6.6.9), encoded by (99287.1.peg.1447 and 99287.1.peg.1448 and 99287.1.peg.1449 and 99287.1.peg.1450) or (99287.1.peg.2442 and 99287.1.peg.2443 and 99287.1.peg.2444) or (99287.1.peg.4143 and 99287.1.peg.4144 and 99287.1.peg.4145) or (99287.1.peg.591 and 99287.1.peg.592 and 99287.1.peg.593) or (99287.1.peg.930 and 99287.1.peg.931 and 99287.1.peg.932). MetaNetX MNXR26708.
- proton [periplasm] + Menaquinol 8 [cytosol] + Trimethylamine N-oxide [periplasm] -> Water [periplasm] + Menaquinone 8 [cytosol] + trimethylamine [periplasm]. Trimethylamine N-oxide reductase menaquinol 8 (extracellular) irreversible, periplasmatic, no gene assigned.
- 2-Demethylmenaquinol 8 [cytosol] + proton [periplasm] + Trimethylamine N-oxide [periplasm] <-> 2-Demethylmenaquinone 8 [cytosol] + Water [periplasm] + trimethylamine [periplasm]. Trimethylamine N-oxide reductase demethylmenaquinol 8 (extracellular), periplasmatic, no gene assigned.
- 2-Demethylmenaquinone 8 + Hydrogen -> 2-Demethylmenaquinol 8 in the cytosol. Hydrogenase (Demethylmenaquinone-8: 2 protons) (EC 1.12.99.6), encoded by (99287.1.peg.1487 and 99287.1.peg.1488) or (99287.1.peg.1727 and 99287.1.peg.1728) or (99287.1.peg.3038 and 99287.1.peg.3041). MetaNetX MNXR69268.
- 2-Demethylmenaquinol 8 + Dimethyl sulfoxide -> 2-Demethylmenaquinone 8 + Dimethyl sulfide + Water in the cytosol. Dimethyl sulfoxide reductase (Demethylmenaquinol 8) (EC 1.8.5.3), encoded by (99287.1.peg.1447 and 99287.1.peg.1448 and 99287.1.peg.1449 and 99287.1.peg.1450) or (99287.1.peg.2442 and 99287.1.peg.2443 and 99287.1.peg.2444) or (99287.1.peg.4143 and 99287.1.peg.4144 and 99287.1.peg.4145) or (99287.1.peg.591 and 99287.1.peg.592 and 99287.1.peg.593) or (99287.1.peg.930 and 99287.1.peg.931 and 99287.1.peg.932). MetaNetX MNXR26772.
- 2-Demethylmenaquinone 8 + proton + Nicotinamide adenine dinucleotide - reduced -> 2-Demethylmenaquinol 8 + Nicotinamide adenine dinucleotide in the cytosol. NADH dehydrogenase (demethylmenaquinone-8 & 0 protons) (EC 1.6.5.3), encoded by 99287.1.peg.1172. MetaNetX MNXR26765.
- 2-Demethylmenaquinol 8 [cytosol] + Dimethyl sulfoxide [periplasm] -> 2-Demethylmenaquinone 8 [cytosol] + Dimethyl sulfide [periplasm] + Water [periplasm]. Dimethyl sulfoxide reductase (2-demethylmenaquinone), periplasmatic, no gene assigned.
- 2-Demethylmenaquinol 8 + proton + Trimethylamine N-oxide -> 2-Demethylmenaquinone 8 + Water + trimethylamine in the cytosol. Trimethylamine N-oxide reductase (demethylmenaquinol 8) (EC 1.6.6.9), encoded by (99287.1.peg.1447 and 99287.1.peg.1448 and 99287.1.peg.1449 and 99287.1.peg.1450) or (99287.1.peg.2442 and 99287.1.peg.2443 and 99287.1.peg.2444) or (99287.1.peg.4143 and 99287.1.peg.4144 and 99287.1.peg.4145) or (99287.1.peg.591 and 99287.1.peg.592 and 99287.1.peg.593) or (99287.1.peg.930 and 99287.1.peg.931 and 99287.1.peg.932). MetaNetX MNXR26771.
- 2-Demethylmenaquinol 8 [cytosol] + Tetrathionate [periplasm] -> 2-Demethylmenaquinone 8 [cytosol] + 2 proton [cytosol] + 2 thiosulfate(2-) [periplasm]. Tetrathionate reductase (2-demethylmenaquinone), periplasmatic, no gene assigned.
- Menaquinol 8 [cytosol] + Tetrathionate [periplasm] -> 2 proton [cytosol] + Menaquinone 8 [cytosol] + 2 thiosulfate(2-) [periplasm]. Tetrathionate reductase (Menaquinol), periplasmatic, no gene assigned.